EMBL GEMs Kosakonia sacchari SP1: Murein Biosynthesis
Organism: Kosakonia sacchari SP1
12 reactions and 11 genes.
The model file names no subsystems; reactions are grouped by the subsystem or pathway that their identifiers have in BiGG, VMH, KEGG or MetaCyc, so a group may be only a fragment of its pathway.

reaction | equation | compartment | EC | gene rule | PMID
Murein D,D-carboxypeptidase (murein5p3p) (periplasm) | H2O + Two linked disacharide pentapeptide and tripeptide murein units (uncrosslinked, middle of chain) -> D-Alanine + Two linked disacharide tetrapeptide and tripeptide murein units (uncrosslinked, middle of chain) | periplasm | 3.4.16.4 | dacA [WP_017455882_1] or dacC [WP_017456074_1] or dacB [WP_017457341_1] or dacD [WP_017458445_1] | -
Murein L,D-carboxypeptidase (murein4p3p) (periplasm) | H2O + Two linked disacharide tetrapeptide and tripeptide murein units (uncrosslinked, middle of chain) -> D-Alanine + Two linked disacharide tripeptide murein units (uncrosslinked, middle of chain) | periplasm | 3.4.17.13 | - | -
Murein polymerizing transglycosylase | 2 Undecaprenyl-diphospho-N-acetylmuramoyl-(N-acetylglucosamine)-L-ala-D-glu-meso-2,6-diaminopimeloyl-D-ala-D-ala [cytosol] -> 2 H+ [cytosol] + 2 Undecaprenyl diphosphate [cytosol] + Two linked disacharide pentapeptide murein units (uncrosslinked, middle of chain) [periplasm] | several | - | mtgA [WP_017457317_1] or mrcB [WP_017457976_1] or pbpC [WP_040016506_1] or WP_096325396.1 or (murJ [WP_017456398_1] and mrcB [WP_017457976_1]) or (murJ [WP_017456398_1] and pbpC [WP_040016506_1]) or (murJ [WP_017456398_1] and WP_096325396.1) | -
Murein crosslinking transpeptidase 1A:(A2pm->D-ala) (periplasm) | Two linked disacharide pentapeptide murein units (uncrosslinked, middle of chain) -> D-Alanine + Two disacharide linked murein units, pentapeptide crosslinked tetrapeptide (A2pm->D-ala) (middle of chain) | periplasm | - | mrdA [WP_017455885_1] or C813_RS42125 [WP_017457922_1] or mrcB [WP_017457976_1] or WP_096325396.1 | -
Murein D,D-carboxypeptidase (murein5px4p) (periplasm) | H2O + Two disacharide linked murein units, pentapeptide crosslinked tetrapeptide (A2pm->D-ala) (middle of chain) -> D-Alanine + Two disacharide linked murein units, tetrapeptide corsslinked tetrapeptide (A2pm->D-ala) (middle of chain) | periplasm | 3.4.16.4 | dacA [WP_017455882_1] or dacC [WP_017456074_1] or dacB [WP_017457341_1] or dacD [WP_017458445_1] | -
Murein L,D-carboxypeptidase (murein5px4p) (periplasm) | H2O + Two disacharide linked murein units, pentapeptide crosslinked tetrapeptide (A2pm->D-ala) (middle of chain) -> D-Alanyl-D-alanine + Two disacharide linked murein units, tripeptide crosslinked tetrapeptide (A2pm->D-ala) (middle of chain) | periplasm | 3.4.17.13 | - | -
Murein crosslinking transpeptidase 1B:(A2pm->A2pm) (periplasm) | Two linked disacharide pentapeptide murein units (uncrosslinked, middle of chain) -> D-Alanyl-D-alanine + Two disacharide linked murein units, pentapeptide corsslinked tripeptide (A2pm->A2pm) (middle of chain) | periplasm | - | mrcB [WP_017457976_1] or WP_096325396.1 | -
Murein D,D-carboxypeptidase (murein5p5p) (periplasm) | H2O + Two linked disacharide pentapeptide murein units (uncrosslinked, middle of chain) -> D-Alanine + Two linked disacharide pentapeptide and tetrapeptide murein units (uncrosslinked, middle of chain) | periplasm | 3.4.16.4 | dacA [WP_017455882_1] or dacC [WP_017456074_1] or dacB [WP_017457341_1] or dacD [WP_017458445_1] | -
Murein D,D-carboxypeptidase (murein5p4p) (periplasm) | H2O + Two linked disacharide pentapeptide and tetrapeptide murein units (uncrosslinked, middle of chain) -> D-Alanine + Two linked disacharide tetrapeptide murein units (uncrosslinked, middle of chain) | periplasm | 3.4.16.4 | dacA [WP_017455882_1] or dacC [WP_017456074_1] or dacB [WP_017457341_1] or dacD [WP_017458445_1] | -
Murein polymerizing transglycosylase 2 (three linked units) | Undecaprenyl-diphospho-N-acetylmuramoyl-(N-acetylglucosamine)-L-ala-D-glu-meso-2,6-diaminopimeloyl-D-ala-D-ala [cytosol] + Two linked disacharide pentapeptide murein units (uncrosslinked, middle of chain) [periplasm] -> H+ [cytosol] + Undecaprenyl diphosphate [cytosol] + Three linked disacharide pentapeptide murein units (uncrosslinked, middle of chain) [periplasm] | several | - | mtgA [WP_017457317_1] or mrcB [WP_017457976_1] or pbpC [WP_040016506_1] or WP_096325396.1 or (murJ [WP_017456398_1] and mrcB [WP_017457976_1]) or (murJ [WP_017456398_1] and pbpC [WP_040016506_1]) or (murJ [WP_017456398_1] and WP_096325396.1) | -
Murein crosslinking transpeptidase 1A:(A2pm->D-ala) (periplasm) | Three linked disacharide pentapeptide murein units (uncrosslinked, middle of chain) -> 2 D-Alanine + Three disacharide linked murein units (pentapeptide crosslinked tetrapeptide (A2pm->D-ala) tetrapeptide corsslinked tetrapeptide (A2pm->D-ala)) (middle of chain) | periplasm | - | mrdA [WP_017455885_1] or C813_RS42125 [WP_017457922_1] or mrcB [WP_017457976_1] or WP_096325396.1 | -
Murein D,D-carboxypeptidase (murein5px4px4p) (periplasm) | H2O + Three disacharide linked murein units (pentapeptide crosslinked tetrapeptide (A2pm->D-ala) tetrapeptide corsslinked tetrapeptide (A2pm->D-ala)) (middle of chain) -> D-Alanine + Three disacharide linked murein units (tetrapeptide crosslinked tetrapeptide (A2pm->D-ala) & tetrapeptide corsslinked tetrapeptide (A2pm->D-ala)) (middle of chain) | periplasm | 3.4.16.4 | dacA [WP_017455882_1] or dacC [WP_017456074_1] or dacB [WP_017457341_1] or dacD [WP_017458445_1] | -

Genes: mrdA, C813_RS42125, mrcB, WP_096325396.1, dacA, dacC, dacB, dacD, mtgA, pbpC, murJ